One subsystem of AGORA2 Bacteroides fragilis CL07T12C05, a genome-scale metabolic model of Bacteroides fragilis CL07T12C05, version 2.01: 13 reactions and 18 genes.

- D-Glutamate ⇌ 5-Oxo-D-proline + Water in the cytosol. D-Glutamate hydro-lyase (cyclizing), encoded by WP_010993542.1 or WP_005791104.1 or HMPREF1056_RS05355.
- D-Glutamate ⇌ L-glutamate in the cytosol. glutamate racemase (EC 5.1.1.3), encoded by 997883.3.572.peg.
- 2-Oxoglutarate + L-alanine ⇌ L-glutamate + Pyruvate in the cytosol. L-Alanine Transaminase (EC 2.6.1.2), encoded by 997883.3.1672.peg.
- ATP + L-glutamate + proton ⇌ ADP + L-Glutamyl 1-phosphate in the cytosol. ATP:L-glutamate 1-phosphotransferase, encoded by WP_005789299.1 or HMPREF1056_RS03515.
- ATP + L-glutamate + Ammonium → ADP + L-glutamine + proton + hydrogenphosphate in the cytosol. Glutamine Synthetase (EC 6.3.1.2), encoded by 997883.3.1105_19.peg or 997883.3.2528_18.peg.
- L-glutamine + Water → L-glutamate + Ammonium in the cytosol. glutaminase (EC 1.4.1.13, 1.4.7.1, 3.5.1.2, 3.5.1.38, 4.3.3.6, 6.3.4.2, 6.3.5.2, 6.3.5.4, 6.3.5.5), encoded by 997883.3.523.peg.
- L-glutamate + proton → 4-Aminobutanoate + Carbon dioxide in the cytosol. Glutamate Decarboxylase (EC 4.1.1.15), encoded by (HMPREF1056_RS19570 or WP_005784276.1) or WP_005783873.1.
- L-glutamate + Water + Nicotinamide adenine dinucleotide → 2-Oxoglutarate + proton + Nicotinamide adenine dinucleotide - reduced + Ammonium in the cytosol. glutamate dehydrogenase (NAD) (EC 1.4.1.4), encoded by 997883.3.3178_6_8.peg.
- L-glutamate + Water + Nicotinamide adenine dinucleotide phosphate ⇌ 2-Oxoglutarate + proton + Nicotinamide adenine dinucleotide phosphate - reduced + Ammonium in the cytosol. glutamate dehydrogenase (NADP) (EC 1.4.1.4), encoded by 997883.3.3178_6_8.peg.
- 2 L-glutamate + Nicotinamide adenine dinucleotide phosphate ⇌ 2-Oxoglutarate + L-glutamine + proton + Nicotinamide adenine dinucleotide phosphate - reduced in the cytosol. L-Glutamate:NADP+ oxidoreductase (transaminating) (EC 1.4.1.13), encoded by HMPREF1056_RS17080 and unknown gene.
- 2-Oxoglutarate + L-glutamine + proton + Nicotinamide adenine dinucleotide - reduced → 2 L-glutamate + Nicotinamide adenine dinucleotide in the cytosol. glutamate synthase (NADH2) (EC 1.4.1.13), encoded by 997883.3.1073_2.peg.
- 1-Pyrroline-5-carboxylate + 2 Water + Nicotinamide adenine dinucleotide → L-glutamate + proton + Nicotinamide adenine dinucleotide - reduced in the cytosol. 1-pyrroline-5-carboxylate dehydrogenase (EC 1.5.1.12), encoded by HMPREF1056_RS0122445 or HMPREF1056_RS0122450.
- L-Glutamate 5-semialdehyde + Water + Nicotinamide adenine dinucleotide → L-glutamate + 2 proton + Nicotinamide adenine dinucleotide - reduced in the cytosol. 1-pyrroline-5-carboxylate dehydrogenase (EC 1.5.1.12), encoded by HMPREF1056_RS0122450 or HMPREF1056_RS0122445.

Subsystem: Glutamate metabolism